GCF_964063355.1_Latilactobacillus_curvatus_CIRM-BIA2781_protein_gapfilled_noO2_appliedMedium (Shinzen31/models_gapfilled): Arginine and proline metabolism
Organism: an organism or community that the file does not name
6 reactions and 3 genes.
The model file names no subsystems; reactions are grouped by the subsystem or pathway that their identifiers have in BiGG, VMH, KEGG or MetaCyc, so a group may be only a fragment of its pathway.

- NAD + L-Proline ⇌ NADH + 1-Pyrroline-5-carboxylate + 2 H+ in the cytosol. L-Proline:NAD+ 5-oxidoreductase (EC 1.5.1.2), encoded by WP_367369965.1.
- NADP + L-Proline ⇌ NADPH + 2 H+ + 1-Pyrroline-5-carboxylate in the cytosol. L-Proline:NADP+ 5-oxidoreductase (EC 1.5.1.2), encoded by WP_367369965.1.
- Creatinine + H2O + H+ ⇌ N-Methylhydantoin + NH3 in the cytosol. Creatinine iminohydrolase (EC 3.5.4.1, 3.5.4.21), encoded by WP_065825566.1.
- N-Acetylornithine + H2O ⇌ Acetate + Ornithine in the cytosol. N2-Acetyl-L-ornithine amidohydrolase (EC 3.5.1.14, 3.5.1.16), encoded by WP_367370199.1.
- N-Acetyl-L-citrulline + H2O ⇌ Citrulline + Acetate in the cytosol. N-acetyl-L-citrulline amidohydrolase (EC 3.5.1.16), encoded by WP_367370199.1.
- L-Glutamate5-semialdehyde → H2O + H+ + 1-Pyrroline-5-carboxylate in the cytosol. L-glutamate 5-semialdehyde dehydratase (spontaneous), no gene assigned.